One subsystem of AGORA2 Escherichia coli P0304777 13, a genome-scale metabolic model of Escherichia coli P0304777 13, version 2.01: 190 reactions and 28 genes (part 2 of 2).

98. anteisoheptadecanoyl-CDPdiacylglycerolsn-glycerol-3-phosphate 3-phosphatidyltransferase, EC 2.7.8.5
   CDP-1,2-dianteisoheptadecanoylglycerol (14-methyl-hexadecanoyl, anteiso-C17) + Glycerol 3-phosphate => CMP + H+ + Phosphatidylglycerophosphate (14-methyl-hexadecanoyl, anteiso-C17)  (cytosol)
   Genes: ECP030477713_RS07830 or ECP030477713_RS04525

99. anteisoheptadecanoyl-Phosphatidylglycerophosphate phosphohydrolase, EC 3.1.3.27
   H2O + Phosphatidylglycerophosphate (14-methyl-hexadecanoyl, anteiso-C17) => Phosphatidylglycerol (14-methyl-hexadecanoyl, anteiso-C17) + phosphate  (cytosol)
   Genes: ECP030477713_RS02155 or ECP030477713_RS07325

100. anteisoheptadecanoyl-CDPdiacylglycerol-serine O-phosphatidyltransferase, EC 2.7.8.8
   CDP-1,2-dianteisoheptadecanoylglycerol (14-methyl-hexadecanoyl, anteiso-C17) + L-serine => CMP + H+ + Phosphatidylserine (14-methyl-hexadecanoyl, anteiso-C17)  (cytosol)
   Genes: ECP030477713_RS13955

101. anteisoheptadecanoyl-phosphatidylserine decarboxylase, EC 4.1.1.65
   H+ + Phosphatidylserine (14-methyl-hexadecanoyl, anteiso-C17) => CO2 + Phosphatidylethanolamine (14-methyl-hexadecanoyl, anteiso-C17)  (cytosol)
   Genes: ECP030477713_RS22455

102. isotetradecanoyl-glycerol-3-phosphate O-acyltransferase, EC 2.3.1.15
   Glycerol 3-phosphate + H+ + fa1coa,Iso-C14:0 CoA Isotetradecanoyl-CoA => 1-isotetradecanoyl-sn-glycerol 3-phosphate (12-methyl-tridecanoyl, iso-C14) + CoA  (cytosol)
   Genes: ECP030477713_RS21845 or (ECP030477713_RS06295 and ECP030477713_RS16830)

103. isotetradecanoyl-1-acylglycerol-3-phosphate O-acyltransferase, EC 2.3.1.51
   1-isotetradecanoyl-sn-glycerol 3-phosphate (12-methyl-tridecanoyl, iso-C14) + fa1coa,Iso-C14:0 CoA Isotetradecanoyl-CoA => CoA + H+ + 1,2-diisotetradecanoyl-sn-glycerol 3-phosphate (12-methyl-tridecanoyl, iso-C14)  (cytosol)
   Genes: ECP030477713_RS16580

104. isotetradecanoyl-phosphatidate cytidylyltransferase, EC 2.7.7.41
   CTP + H+ + 1,2-diisotetradecanoyl-sn-glycerol 3-phosphate (12-methyl-tridecanoyl, iso-C14) => CDP-1,2-diisotetradecanoylglycerol (12-methyl-tridecanoyl, iso-C14) + Diphosphate  (cytosol)
   Genes: ECP030477713_RS00885 or ECP030477713_RS07835

105. isotetradecanoyl-CDPdiacylglycerolsn-glycerol-3-phosphate 3-phosphatidyltransferase, EC 2.7.8.5
   CDP-1,2-diisotetradecanoylglycerol (12-methyl-tridecanoyl, iso-C14) + Glycerol 3-phosphate => CMP + H+ + Phosphatidylglycerophosphate (12-methyltridecanoyl, iso-C14)  (cytosol)
   Genes: ECP030477713_RS07830 or ECP030477713_RS04525

106. isotetradecanoyl-Phosphatidylglycerophosphate phosphohydrolase, EC 3.1.3.27
   H2O + Phosphatidylglycerophosphate (12-methyltridecanoyl, iso-C14) => Phosphatidylglycerol (12-methyltridecanoyl, iso-C14) + phosphate  (cytosol)
   Genes: ECP030477713_RS02155 or ECP030477713_RS07325

107. isotetradecanoyl-CDPdiacylglycerol-serine O-phosphatidyltransferase, EC 2.7.8.8
   CDP-1,2-diisotetradecanoylglycerol (12-methyl-tridecanoyl, iso-C14) + L-serine => CMP + H+ + Phosphatidylserine (12-methyl-tridecanoyl, iso-C14)  (cytosol)
   Genes: ECP030477713_RS13955

108. isotetradecanoyl-phosphatidylserine decarboxylase, EC 4.1.1.65
   H+ + Phosphatidylserine (12-methyl-tridecanoyl, iso-C14) => CO2 + Phosphatidylethanolamine (12-methyl-tridecanoyl, iso-C14)  (cytosol)
   Genes: ECP030477713_RS22455

109. isopentadecanoyl-glycerol-3-phosphate O-acyltransferase, EC 2.3.1.15
   Glycerol 3-phosphate + H+ + fa3coa,Iso-C15:0 CoA Isopentadecanoyl-CoA => 1-isopentadecanoyl-sn-glycerol 3-phosphate (13-methyl-tetradecanoyl, iso-C15) + CoA  (cytosol)
   Genes: ECP030477713_RS21845 or (ECP030477713_RS16830 and ECP030477713_RS06295)

110. isopentadecanoyl-1-acylglycerol-3-phosphate O-acyltransferase, EC 2.3.1.51
   1-isopentadecanoyl-sn-glycerol 3-phosphate (13-methyl-tetradecanoyl, iso-C15) + fa3coa,Iso-C15:0 CoA Isopentadecanoyl-CoA => CoA + H+ + 1,2-diisopentadecanoyl-sn-glycerol 3-phosphate (13-methyl-tetradecanoyl, iso-C15)  (cytosol)
   Genes: ECP030477713_RS16580

111. isopentadecanoyl-phosphatidate cytidylyltransferase, EC 2.7.7.41
   CTP + H+ + 1,2-diisopentadecanoyl-sn-glycerol 3-phosphate (13-methyl-tetradecanoyl, iso-C15) => CDP-1,2-diisopentadecanoylglycerol (13-methyl-tetradecanoyl, iso-C15) + Diphosphate  (cytosol)
   Genes: ECP030477713_RS07835 or ECP030477713_RS00885

112. isopentadecanoyl-CDPdiacylglycerolsn-glycerol-3-phosphate 3-phosphatidyltransferase, EC 2.7.8.5
   CDP-1,2-diisopentadecanoylglycerol (13-methyl-tetradecanoyl, iso-C15) + Glycerol 3-phosphate => CMP + H+ + Phosphatidylglycerophosphate (13-methyltetradecanoyl, iso-C15)  (cytosol)
   Genes: ECP030477713_RS07830 or ECP030477713_RS04525

113. isopentadecanoyl-Phosphatidylglycerophosphate phosphohydrolase, EC 3.1.3.27
   H2O + Phosphatidylglycerophosphate (13-methyltetradecanoyl, iso-C15) => Phosphatidylglycerol (13-methyltetradecanoyl, iso-C15) + phosphate  (cytosol)
   Genes: ECP030477713_RS02155 or ECP030477713_RS07325

114. isopentadecanoyl-CDPdiacylglycerol-serine O-phosphatidyltransferase, EC 2.7.8.8
   CDP-1,2-diisopentadecanoylglycerol (13-methyl-tetradecanoyl, iso-C15) + L-serine => CMP + H+ + Phosphatidylserine (13-methyl-tetradecanoyl, iso-C15)  (cytosol)
   Genes: ECP030477713_RS13955

115. isopentadecanoyl-phosphatidylserine decarboxylase, EC 4.1.1.65
   H+ + Phosphatidylserine (13-methyl-tetradecanoyl, iso-C15) => CO2 + Phosphatidylethanolamine (13-methyl-tetradecanoyl, iso-C15)  (cytosol)
   Genes: ECP030477713_RS22455

116. isohexadecanoyl-glycerol-3-phosphate O-acyltransferase, EC 2.3.1.15
   Glycerol 3-phosphate + H+ + fa6coa,Iso-C16:0 CoA Isohexadecanoyl-CoA => 1-isohexadecanoyl-sn-glycerol 3-phosphate (14-methyl-pentadecanoyl, iso-C16) + CoA  (cytosol)
   Genes: ECP030477713_RS21845 or (ECP030477713_RS16830 and ECP030477713_RS06295)

117. isohexadecanoyl-1-acylglycerol-3-phosphate O-acyltransferase, EC 2.3.1.51
   1-isohexadecanoyl-sn-glycerol 3-phosphate (14-methyl-pentadecanoyl, iso-C16) + fa6coa,Iso-C16:0 CoA Isohexadecanoyl-CoA => CoA + H+ + 1,2-diisohexadecanoyl-sn-glycerol 3-phosphate (14-methyl-pentadecanoyl, iso-C16)  (cytosol)
   Genes: ECP030477713_RS16580

118. isohexadecanoyl-phosphatidate cytidylyltransferase, EC 2.7.7.41
   CTP + H+ + 1,2-diisohexadecanoyl-sn-glycerol 3-phosphate (14-methyl-pentadecanoyl, iso-C16) => CDP-1,2-diisohexadecanoylglycerol (14-methyl-pentadecanoyl, iso-C16) + Diphosphate  (cytosol)
   Genes: ECP030477713_RS07835 or ECP030477713_RS00885

119. isohexadecanoyl-CDPdiacylglycerolsn-glycerol-3-phosphate 3-phosphatidyltransferase, EC 2.7.8.5
   CDP-1,2-diisohexadecanoylglycerol (14-methyl-pentadecanoyl, iso-C16) + Glycerol 3-phosphate => CMP + H+ + Phosphatidylglycerophosphate (14-methylpentadecanoyl, iso-C16)  (cytosol)
   Genes: ECP030477713_RS07830 or ECP030477713_RS04525

120. isohexadecanoyl-Phosphatidylglycerophosphate phosphohydrolase, EC 3.1.3.27
   H2O + Phosphatidylglycerophosphate (14-methylpentadecanoyl, iso-C16) => Phosphatidylglycerol (14-methylpentadecanoyl, iso-C16) + phosphate  (cytosol)
   Genes: ECP030477713_RS02155 or ECP030477713_RS07325

121. isohexadecanoyl-CDPdiacylglycerol-serine O-phosphatidyltransferase, EC 2.7.8.8
   CDP-1,2-diisohexadecanoylglycerol (14-methyl-pentadecanoyl, iso-C16) + L-serine => CMP + H+ + Phosphatidylserine (14-methyl-pentadecanoyl, iso-C16)  (cytosol)
   Genes: ECP030477713_RS13955

122. isohexadecanoyl-phosphatidylserine decarboxylase, EC 4.1.1.65
   H+ + Phosphatidylserine (14-methyl-pentadecanoyl, iso-C16) => CO2 + Phosphatidylethanolamine (14-methyl-pentadecanoyl, iso-C16)  (cytosol)
   Genes: ECP030477713_RS22455

123. isoheptadecanoyl-glycerol-3-phosphate O-acyltransferase, EC 2.3.1.15
   Glycerol 3-phosphate + fa11coa, Iso-C17:0 CoA Isoheptadecanoyl-CoA => 1-isoheptadecanoyl-sn-glycerol 3-phosphate (15-methyl-hexadecanoyl, iso-C17) + CoA  (cytosol)
   Genes: ECP030477713_RS21845 or (ECP030477713_RS16830 and ECP030477713_RS06295)

124. isoheptadecanoyl-1-acylglycerol-3-phosphate O-acyltransferase, EC 2.3.1.51
   1-isoheptadecanoyl-sn-glycerol 3-phosphate (15-methyl-hexadecanoyl, iso-C17) + fa11coa, Iso-C17:0 CoA Isoheptadecanoyl-CoA => CoA + 1,2-diisoheptadecanoyl-sn-glycerol 3-phosphate (15-methyl-hexadecanoyl, iso-C17)  (cytosol)
   Genes: ECP030477713_RS16580

125. isoheptadecanoyl-phosphatidate cytidylyltransferase, EC 2.7.7.41
   CTP + H+ + 1,2-diisoheptadecanoyl-sn-glycerol 3-phosphate (15-methyl-hexadecanoyl, iso-C17) => CDP-1,2-diisoheptadecanoylglycerol (15-methyl-hexadecanoyl, iso-C17) + Diphosphate  (cytosol)
   Genes: ECP030477713_RS07835 or ECP030477713_RS00885

126. isoheptadecanoyl-CDPdiacylglycerolsn-glycerol-3-phosphate 3-phosphatidyltransferase, EC 2.7.8.5
   CDP-1,2-diisoheptadecanoylglycerol (15-methyl-hexadecanoyl, iso-C17) + Glycerol 3-phosphate => CMP + H+ + Phosphatidylglycerophosphate (15-methyl-hexadecanoyl, iso-C17)  (cytosol)
   Genes: ECP030477713_RS07830 or ECP030477713_RS04525

127. isoheptadecanoyl-Phosphatidylglycerophosphate phosphohydrolase, EC 3.1.3.27
   H2O + Phosphatidylglycerophosphate (15-methyl-hexadecanoyl, iso-C17) => Phosphatidylglycerol (15-methyl-hexadecanoyl, iso-C17) + phosphate  (cytosol)
   Genes: ECP030477713_RS02155 or ECP030477713_RS07325

128. isoheptadecanoyl-CDPdiacylglycerol-serine O-phosphatidyltransferase, EC 2.7.8.8
   CDP-1,2-diisoheptadecanoylglycerol (15-methyl-hexadecanoyl, iso-C17) + L-serine => CMP + H+ + Phosphatidylserine (15-methyl-hexadecanoyl, iso-C17)  (cytosol)
   Genes: ECP030477713_RS13955

129. isoheptadecanoyl-phosphatidylserine decarboxylase, EC 4.1.1.65
   H+ + Phosphatidylserine (15-methyl-hexadecanoyl, iso-C17) => CO2 + Phosphatidylethanolamine (15-methyl-hexadecanoyl, iso-C17)  (cytosol)
   Genes: ECP030477713_RS22455

130. Glycerol-3-Phosphate Dehydrogenase (NAD), EC 1.1.1.94
   Glycerol 3-phosphate + NAD+ <=> Dihydroxyacetone phosphate + H+ + NADH  (cytosol)
   Genes: ECP030477713_RS19335

131. Alkaline Phosphatase, EC 3.1.3.1
   Dihydroxyacetone phosphate + H2O => glycerone + phosphate  (cytosol)
   Genes: ECP030477713_RS01975

132. glycerol-3-phosphate dehydrogenase (NADP), EC 1.1.1.94
   Glycerol 3-phosphate + NADP+ => Dihydroxyacetone phosphate + H+ + NADPH  (cytosol)
   Genes: ECP030477713_RS19335

133. glycerol-3-phosphate dehydrogenase (ubiquinone-8), EC 1.1.99.5
   Glycerol 3-phosphate + Ubiquinone-8 => Dihydroxyacetone phosphate + Ubiquinol-8  (cytosol)
   Genes: ECP030477713_RS18425 or (ECP030477713_RS12280 and ECP030477713_RS12285)

134. glycerol-3-phosphate dehydrogenase (menaquinone-8), EC 1.1.99.5
   Glycerol 3-phosphate + Menaquinone 8 => Dihydroxyacetone phosphate + Menaquinol 8  (cytosol)
   Genes: ECP030477713_RS18425 or (ECP030477713_RS12280 and ECP030477713_RS12285)

135. glycerol-3-phosphate dehydrogenase (demethylmenaquinone-8), EC 1.1.99.5
   2-Demethylmenaquinone 8 + Glycerol 3-phosphate => 2-Demethylmenaquinol 8 + Dihydroxyacetone phosphate  (cytosol)
   Genes: ECP030477713_RS18425 or (ECP030477713_RS12285 and ECP030477713_RS12280)

136. glycerol 3 phosphate dehydrogenase FAD irreversible
   FAD + Glycerol 3-phosphate => Dihydroxyacetone phosphate + FADH2  (cytosol)
   Genes: ECP030477713_RS12285 or ECP030477713_RS18425 or ECP030477713_RS12280

137. Phosphatidylserine syntase (n-C14:0), EC 2.7.8.8
   CDP-1,2-ditetradecanoylglycerol + L-serine => CMP + H+ + phosphatidylserine (ditetradecanoyl, n-C14:0)  (cytosol)
   Genes: ECP030477713_RS13955

138. Phosphatidylserine decarboxylase (n-C14:0), EC 4.1.1.65
   H+ + phosphatidylserine (ditetradecanoyl, n-C14:0) => CO2 + phosphatidylethanolamine (ditetradecanoyl, n-C14:0)  (cytosol)
   Genes: ECP030477713_RS22455

139. 6-carboxyhexanoate-CoA ligase, EC 6.2.1.14
   ATP + CoA + Pimelate => AMP + Pimeloyl-CoA + Diphosphate  (cytosol)

140. diacylglycerol kinase (n-C12:0), EC 2.7.1.107
   1,2-Diacyl-sn-glycerol (didodecanoyl, n-C12:0) + ATP => ADP + H+ + 1,2-didodecanoyl-sn-glycerol 3-phosphate  (cytosol)
   Genes: ECP030477713_RS21850

141. diacylglycerol kinase (n-C14:0), EC 2.7.1.107
   1,2-Diacyl-sn-glycerol (ditetradecanoyl, n-C14:0) + ATP => ADP + H+ + 1,2-ditetradecanoyl-sn-glycerol 3-phosphate  (cytosol)
   Genes: ECP030477713_RS21850

142. diacylglycerol kinase (n-C14:1), EC 2.7.1.107
   1,2-Diacyl-sn-glycerol (ditetradec-7-enoyl, n-C14:1) + ATP => ADP + H+ + 1,2-ditetradec-7-enoyl-sn-glycerol 3-phosphate  (cytosol)
   Genes: ECP030477713_RS21850

143. diacylglycerol kinase (n-C16:0), EC 2.7.1.107
   1,2-Diacyl-sn-glycerol (dihexadecanoyl, n-C16:0) + ATP => ADP + H+ + 1,2-dihexadecanoyl-sn-glycerol 3-phosphate  (cytosol)
   Genes: ECP030477713_RS21850

144. diacylglycerol kinase (n-C16:1), EC 2.7.1.107
   1,2-Diacyl-sn-glycerol (dihexadec-9-enoyl, n-C16:1) + ATP => ADP + H+ + 1,2-dihexadec-9-enoyl-sn-glycerol 3-phosphate  (cytosol)
   Genes: ECP030477713_RS21850

145. diacylglycerol kinase (n-C18:0), EC 2.7.1.107
   1,2-Diacyl-sn-glycerol (dioctadecanoyl, n-C18:0) + ATP => ADP + H+ + 1,2-dioctadecanoyl-sn-glycerol 3-phosphate  (cytosol)
   Genes: ECP030477713_RS21850

146. diacylglycerol kinase (n-C18:1), EC 2.7.1.107
   1,2-Diacyl-sn-glycerol (dioctadec-11-enoyl, n-C18:1) + ATP => ADP + H+ + 1,2-dioctadec-11-enoyl-sn-glycerol 3-phosphate  (cytosol)
   Genes: ECP030477713_RS21850

147. Glycerophosphodiester Phosphodiesterase (Glycerophosphocholine), EC 3.1.4.2, 3.1.4.46
   sn-Glycero-3-phosphocholine + H2O => Choline + Glycerol 3-phosphate + H+  (cytosol)
   Genes: ECP030477713_RS18525 or ECP030477713_RS12270

148. anteisoheptadecanoyl-Diacylglycerol kinase, EC 2.7.1.107
   1,2-Dianteisoheptadecanoyl-sn-glycerol + ATP => ADP + H+ + 1,2-dianteisoheptadecanoyl-sn-glycerol 3-phosphate (14-methyl-hexadecanoyl, anteiso-C17)  (cytosol)
   Genes: ECP030477713_RS21850

149. anteisopentadecanoyl-Diacylglycerol kinase, EC 2.7.1.107
   1,2-Dianteisopentadecanoyl-sn-glycerol + ATP => ADP + H+ + 1,2-dianteisopentadecanoyl-sn-glycerol 3-phosphate (12-methyl-tetradecanoyl, anteiso-C15)  (cytosol)
   Genes: ECP030477713_RS21850

150. isoheptadecanoyl-Diacylglycerol kinase, EC 2.7.1.107
   1,2-Diisoheptadecanoyl-sn-glycerol + ATP => ADP + H+ + 1,2-diisoheptadecanoyl-sn-glycerol 3-phosphate (15-methyl-hexadecanoyl, iso-C17)  (cytosol)
   Genes: ECP030477713_RS21850

151. isohexadecanoyl-Diacylglycerol kinase, EC 2.7.1.107
   1,2-Diisohexadecanoyl-sn-glycerol + ATP => ADP + H+ + 1,2-diisohexadecanoyl-sn-glycerol 3-phosphate (14-methyl-pentadecanoyl, iso-C16)  (cytosol)
   Genes: ECP030477713_RS21850

152. isopentadecanoyl-Diacylglycerol kinase, EC 2.7.1.107
   1,2-Diisopentadecanoyl-sn-glycerol + ATP => ADP + H+ + 1,2-diisopentadecanoyl-sn-glycerol 3-phosphate (13-methyl-tetradecanoyl, iso-C15)  (cytosol)
   Genes: ECP030477713_RS21850

153. isotetradecanoyl-Diacylglycerol kinase, EC 2.7.1.107
   1,2-Diisotetradecanoyl-sn-glycerol + ATP => ADP + H+ + 1,2-diisotetradecanoyl-sn-glycerol 3-phosphate (12-methyl-tridecanoyl, iso-C14)  (cytosol)
   Genes: ECP030477713_RS21850

154. Lysophospholipase L1 (2-acylglycerophosphoethanolamine, n-C12:0), EC 3.1.1.5
   1-Acyl-sn-glycero-3-phosphoethanolamine (n-C12:0) + H2O => laurate + sn-Glycero-3-phosphoethanolamine + H+  (cytosol)
   Genes: ECP030477713_RS20685

155. Glycerophosphodiester phosphodiesterase (Glycerophosphoethanolamine), EC 3.1.4.46
   sn-Glycero-3-phosphoethanolamine + H2O => Ethanolamine + Glycerol 3-phosphate + H+  (cytosol)
   Genes: ECP030477713_RS18525 or ECP030477713_RS12270

156. Lysophospholipase L1 (2-acylglycerophosphoethanolamine, n-C14:0), EC 3.1.1.5
   1-Acyl-sn-glycero-3-phosphoethanolamine (n-C14:0) + H2O => sn-Glycero-3-phosphoethanolamine + H+ + tetradecanoate (n-C14:0)  (cytosol)
   Genes: ECP030477713_RS20685

157. Lysophospholipase L1 (2-acylglycerophosphoethanolamine, n-C14:1), EC 3.1.1.5
   1-Acyl-sn-glycero-3-phosphoethanolamine (n-C14:1) + H2O => sn-Glycero-3-phosphoethanolamine + H+ + tetradecenoate (n-C14:1)  (cytosol)
   Genes: ECP030477713_RS20685

158. Lysophospholipase L1 (2-acylglycerophosphoethanolamine, n-C16:0), EC 3.1.1.5
   1-Acyl-sn-glycero-3-phosphoethanolamine (n-C16:0) + H2O => sn-Glycero-3-phosphoethanolamine + H+ + Hexadecanoate (n-C16:0)  (cytosol)
   Genes: ECP030477713_RS20685

159. Lysophospholipase L1 (2-acylglycerophosphoethanolamine, n-C16:1), EC 3.1.1.5
   1-Acyl-sn-glycero-3-phosphoethanolamine (n-C16:1) + H2O => sn-Glycero-3-phosphoethanolamine + H+ + Hexadecenoate (n-C16:1)  (cytosol)
   Genes: ECP030477713_RS20685

160. Lysophospholipase L1 (2-acylglycerophosphoethanolamine, n-C18:0), EC 3.1.1.5
   1-Acyl-sn-glycero-3-phosphoethanolamine (n-C18:0) + H2O => sn-Glycero-3-phosphoethanolamine + H+ + octadecanoate (n-C18:0)  (cytosol)
   Genes: ECP030477713_RS20685

161. Lysophospholipase L1 (2-acylglycerophosphoethanolamine, n-C18:1), EC 3.1.1.5
   1-Acyl-sn-glycero-3-phosphoethanolamine (n-C18:1) + H2O => sn-Glycero-3-phosphoethanolamine + H+ + octadecenoate (n-C18:1)  (cytosol)
   Genes: ECP030477713_RS20685

162. Lysophospholipase L1 (2-acylglycerophosphoglycerol, n-C12:0), EC 3.1.1.5
   1-Acyl-sn-glycero-3-phosphoglycerol (n-C12:0) + H2O => laurate + Glycerophosphoglycerol + H+  (cytosol)
   Genes: ECP030477713_RS20685

163. Glycerophosphodiester phosphodiesterase (Glycerophosphoglycerol), EC 3.1.4.46
   Glycerophosphoglycerol + H2O => Glycerol 3-phosphate + Glycerol + H+  (cytosol)
   Genes: ECP030477713_RS18525 or ECP030477713_RS12270

164. Lysophospholipase L1 (2-acylglycerophosphoglycerol, n-C14:0), EC 3.1.1.5
   1-Acyl-sn-glycero-3-phosphoglycerol (n-C14:0) + H2O => Glycerophosphoglycerol + H+ + tetradecanoate (n-C14:0)  (cytosol)
   Genes: ECP030477713_RS20685

165. Lysophospholipase L1 (2-acylglycerophosphoglycerol, n-C14:1), EC 3.1.1.5
   1-Acyl-sn-glycero-3-phosphoglycerol (n-C14:1) + H2O => Glycerophosphoglycerol + H+ + tetradecenoate (n-C14:1)  (cytosol)
   Genes: ECP030477713_RS20685

166. Lysophospholipase L1 (2-acylglycerophosphoglycerol, n-C16:0), EC 3.1.1.5
   1-Acyl-sn-glycero-3-phosphoglycerol (n-C16:0) + H2O => Glycerophosphoglycerol + H+ + Hexadecanoate (n-C16:0)  (cytosol)
   Genes: ECP030477713_RS20685

167. Lysophospholipase L1 (2-acylglycerophosphoglycerol, n-C16:1), EC 3.1.1.5
   1-Acyl-sn-glycero-3-phosphoglycerol (n-C16:1) + H2O => Glycerophosphoglycerol + H+ + Hexadecenoate (n-C16:1)  (cytosol)
   Genes: ECP030477713_RS20685

168. Lysophospholipase L1 (2-acylglycerophosphoglycerol, n-C18:0), EC 3.1.1.5
   1-Acyl-sn-glycero-3-phosphoglycerol (n-C18:0) + H2O => Glycerophosphoglycerol + H+ + octadecanoate (n-C18:0)  (cytosol)
   Genes: ECP030477713_RS20685

169. Lysophospholipase L1 (2-acylglycerophosphoglycerol, n-C18:1), EC 3.1.1.5
   1-Acyl-sn-glycero-3-phosphoglycerol (n-C18:1) + H2O => Glycerophosphoglycerol + H+ + octadecenoate (n-C18:1)  (cytosol)
   Genes: ECP030477713_RS20685

170. Lysophospholipase L2 (2-acylglycerophosphotidate, n-C12:0), EC 3.1.1.5
   2-dodecanoyl-sn-glycerol 3-phosphate + H2O => laurate + Glycerol 3-phosphate + 2 H+  (cytosol)
   Genes: ECP030477713_RS20685

171. Lysophospholipase L2 (2-acylglycerophosphotidate, n-C14:0), EC 3.1.1.5
   2-tetradecanoyl-sn-glycerol 3-phosphate + H2O => Glycerol 3-phosphate + 2 H+ + tetradecanoate (n-C14:0)  (cytosol)
   Genes: ECP030477713_RS20685

172. Lysophospholipase L2 (2-acylglycerophosphotidate, n-C14:1), EC 3.1.1.5
   2-tetradec-7-enoyl-sn-glycerol 3-phosphate + H2O => Glycerol 3-phosphate + 2 H+ + tetradecenoate (n-C14:1)  (cytosol)
   Genes: ECP030477713_RS20685

173. Lysophospholipase L2 (2-acylglycerophosphotidate, n-C16:0), EC 3.1.1.5
   2-hexadecanoyl-sn-glycerol 3-phosphate + H2O => Glycerol 3-phosphate + 2 H+ + Hexadecanoate (n-C16:0)  (cytosol)
   Genes: ECP030477713_RS20685

174. Lysophospholipase L2 (2-acylglycerophosphotidate, n-C16:1), EC 3.1.1.5
   2-hexadec-9-enoyl-sn-glycerol 3-phosphate + H2O => Glycerol 3-phosphate + 2 H+ + Hexadecenoate (n-C16:1)  (cytosol)
   Genes: ECP030477713_RS20685

175. Lysophospholipase L2 (2-acylglycerophosphotidate, n-C18:0), EC 3.1.1.5
   2-octadecanoyl-sn-glycerol 3-phosphate + H2O => Glycerol 3-phosphate + 2 H+ + octadecanoate (n-C18:0)  (cytosol)
   Genes: ECP030477713_RS20685

176. Lysophospholipase L2 (2-acylglycerophosphotidate, n-C18:1), EC 3.1.1.5
   2-octadec-11-enoyl-sn-glycerol 3-phosphate + H2O => Glycerol 3-phosphate + 2 H+ + octadecenoate (n-C18:1)  (cytosol)
   Genes: ECP030477713_RS20685

177. Lysophospholipase L2 (2-acylglycerophosphoethanolamine, n-C12:0), EC 3.1.1.5
   2-Acyl-sn-glycero-3-phosphoethanolamine (n-C12:0) + H2O => laurate + sn-Glycero-3-phosphoethanolamine + H+  (cytosol)
   Genes: ECP030477713_RS20685

178. Lysophospholipase L2 (2-acylglycerophosphoethanolamine, n-C14:0), EC 3.1.1.5
   2-Acyl-sn-glycero-3-phosphoethanolamine (n-C14:0) + H2O => sn-Glycero-3-phosphoethanolamine + H+ + tetradecanoate (n-C14:0)  (cytosol)
   Genes: ECP030477713_RS20685

179. Lysophospholipase L2 (2-acylglycerophosphoethanolamine, n-C14:1), EC 3.1.1.5
   2-Acyl-sn-glycero-3-phosphoethanolamine (n-C14:1) + H2O => sn-Glycero-3-phosphoethanolamine + H+ + tetradecenoate (n-C14:1)  (cytosol)
   Genes: ECP030477713_RS20685

180. Lysophospholipase L2 (2-acylglycerophosphoethanolamine, n-C16:0), EC 3.1.1.5
   2-Acyl-sn-glycero-3-phosphoethanolamine (n-C16:0) + H2O => sn-Glycero-3-phosphoethanolamine + H+ + Hexadecanoate (n-C16:0)  (cytosol)
   Genes: ECP030477713_RS20685

181. Lysophospholipase L2 (2-acylglycerophosphoethanolamine, n-C16:1), EC 3.1.1.5
   2-Acyl-sn-glycero-3-phosphoethanolamine (n-C16:1) + H2O => sn-Glycero-3-phosphoethanolamine + H+ + Hexadecenoate (n-C16:1)  (cytosol)
   Genes: ECP030477713_RS20685

182. Lysophospholipase L2 (2-acylglycerophosphoethanolamine, n-C18:0), EC 3.1.1.5
   2-Acyl-sn-glycero-3-phosphoethanolamine (n-C18:0) + H2O => sn-Glycero-3-phosphoethanolamine + H+ + octadecanoate (n-C18:0)  (cytosol)
   Genes: ECP030477713_RS20685

183. Lysophospholipase L2 (2-acylglycerophosphoethanolamine, n-C18:1), EC 3.1.1.5
   2-Acyl-sn-glycero-3-phosphoethanolamine (n-C18:1) + H2O => sn-Glycero-3-phosphoethanolamine + H+ + octadecenoate (n-C18:1)  (cytosol)
   Genes: ECP030477713_RS20685

184. Lysophospholipase L2 (2-acylglycerophosphoglycerol, n-C12:0), EC 3.1.1.5
   2-Acyl-sn-glycero-3-phosphoglycerol (n-C12:0) + H2O => laurate + Glycerophosphoglycerol + H+  (cytosol)
   Genes: ECP030477713_RS20685

185. Lysophospholipase L2 (2-acylglycerophosphoglycerol, n-C14:0), EC 3.1.1.5
   2-Acyl-sn-glycero-3-phosphoglycerol (n-C14:0) + H2O => Glycerophosphoglycerol + H+ + tetradecanoate (n-C14:0)  (cytosol)
   Genes: ECP030477713_RS20685

186. Lysophospholipase L2 (2-acylglycerophosphoglycerol, n-C14:1), EC 3.1.1.5
   2-Acyl-sn-glycero-3-phosphoglycerol (n-C14:1) + H2O => Glycerophosphoglycerol + H+ + tetradecenoate (n-C14:1)  (cytosol)
   Genes: ECP030477713_RS20685

187. Lysophospholipase L2 (2-acylglycerophosphoglycerol, n-C16:0), EC 3.1.1.5
   2-Acyl-sn-glycero-3-phosphoglycerol (n-C16:0) + H2O => Glycerophosphoglycerol + H+ + Hexadecanoate (n-C16:0)  (cytosol)
   Genes: ECP030477713_RS20685

188. Lysophospholipase L2 (2-acylglycerophosphoglycerol, n-C16:1), EC 3.1.1.5
   2-Acyl-sn-glycero-3-phosphoglycerol (n-C16:1) + H2O => Glycerophosphoglycerol + H+ + Hexadecenoate (n-C16:1)  (cytosol)
   Genes: ECP030477713_RS20685

189. Lysophospholipase L2 (2-acylglycerophosphoglycerol, n-C18:0), EC 3.1.1.5
   2-Acyl-sn-glycero-3-phosphoglycerol (n-C18:0) + H2O => Glycerophosphoglycerol + H+ + octadecanoate (n-C18:0)  (cytosol)
   Genes: ECP030477713_RS20685

190. Lysophospholipase L2 (2-acylglycerophosphoglycerol, n-C18:1), EC 3.1.1.5
   2-Acyl-sn-glycero-3-phosphoglycerol (n-C18:1) + H2O => Glycerophosphoglycerol + H+ + octadecenoate (n-C18:1)  (cytosol)
   Genes: ECP030477713_RS20685

Subsystem: Glycerophospholipid metabolism